Aminobenzoate degradation - Xanthomonas campestris pv. raphani
KEGG pathway xcp00627
Organism: Xanthomonas campestris pv. raphani (Prokaryotes > Bacteria > other Gammaproteobacteria > Xanthomonas)
Genes are placed on KEGG's reference pathway by orthology. The organism may not use every step.
Class: Metabolism > Xenobiotics biodegradation and metabolism

[Reactions]
* Benzoyl phosphate => Benzoate. Benzoyl phosphate + H2O <=> Benzoate + Orthophosphate (R01421, EC 3.6.1.7). Catalysed by acylphosphatase: XCR_1051.
* Vanillate => 3,4-Dihydroxybenzoate. Vanillate + Oxygen + NADH + H+ <=> 3,4-Dihydroxybenzoate + NAD+ + H2O + Formaldehyde (R05274, EC 1.14.13.82). Catalysed by vanillate monooxygenase: XCR_4152; vanillate monooxygenase ferredoxin subunit: XCR_4153.
* 4-Hydroxybenzaldehyde => 4-Hydroxybenzoate. 4-Hydroxybenzaldehyde + NAD+ + H2O <=> 4-Hydroxybenzoate + NADH + H+ (R01293, EC 1.2.1.28). Catalysed by benzaldehyde dehydrogenase (NAD): XCR_4161.
* Benzaldehyde => Benzoate. Benzaldehyde + NAD+ + H2O <=> Benzoate + NADH + H+ (R01419, EC 1.2.1.28). Catalysed by benzaldehyde dehydrogenase (NAD): XCR_4161.
* Benzamide => Benzoate. Benzamide + H2O <=> Benzoate + Ammonia (R05590, EC 3.5.1.4). Catalysed by amidase: XCR_1117.
